AGORA2 Escherichia coli KTE137: Glycerophospholipid metabolism (part 1 of 2)
Organism: Escherichia coli KTE137
204 reactions and 75 genes.

1. 2-Acyl-1-(1-alkenyl)-sn-glycero-3-phosphate hydrolase (AAGPH)
   2-Acyl-1-(1-Alkenyl)-Sn-Glycero-3-Phosphate + Water <=> 1-Alkenyl-2-acylglycerol + 2 proton + hydrogenphosphate  (cytosol)
   Genes: WP_001298457.1

2. CDPcholine:1-alkenyl-2-acylglycerol cholinephosphotransferase (AAGCPT)
   1-Alkenyl-2-acylglycerol + CDPcholine <=> Choline plasmalogen + CMP + proton  (cytosol)
   Genes: WP_001296197.1

3. Acetyl-CoA:1-alkyl-sn-glycero-3-phosphate 2-O-acetyltransferase (AGPAT)
   1-alkyl-sn-glycerol 3-phosphate(1-) + Acetyl-CoA + proton <=> 2-Acetyl-1-alkyl-sn-glycero-3-phosphate + Coenzyme A  (cytosol)
   Genes: WP_000989441.1 or WIY_RS14855

4. 14-methyl-hexa-decanoyl-ACP[acyl-carrier-protein] transferase (AIHPDCOATA), EC 2.3.1.180
   14-methyl-hexa-decanoyl-ACP + Coenzyme A <=> acyl carrier protein + fa12coa,Anteiso-C17:0 CoA Anteisoheptadecanoyl-CoA  (cytosol)
   Genes: WIY_RS17770 or WIY_RS00850
   MetaNetX MNXR53361

5. 2-methylbutanoyl-CoA[acyl-carrier-protein] transferase (2MBCOATA), EC 2.3.1.180
   2-methylbutanoyl-CoA(4-) + acyl carrier protein <=> 2-methylbutanoyl-ACP,2-methylbutyryl-ACP + Coenzyme A  (cytosol)
   Genes: WIY_RS00850 or WIY_RS17770
   MetaNetX MNXR53357

6. 12-methyl-tetra-decanoyl-ACP[acyl-carrier-protein] transferase (AIPDCOATA), EC 2.3.1.180
   12-methyl-tetra-decanoyl-ACP + Coenzyme A <=> acyl carrier protein + fa4coa,Anteiso-C15:0 CoA Anteisopentadecanoyl-CoA  (cytosol)
   Genes: WIY_RS00850 or WIY_RS17770
   MetaNetX MNXR53360

7. 2-methylpropionyl-CoA[acyl-carrier-protein] transferase (IBCOATA), EC 2.3.1.180
   acyl carrier protein + isobutyryl-CoA(4-) <=> 2-methylpropionyl-ACP,isobutyryl-ACP + Coenzyme A  (cytosol)
   Genes: WIY_RS17770 or WIY_RS00850
   MetaNetX MNXR53359

8. 14-methyl-pentadecanoyl-ACP[acyl-carrier-protein] transferase (IHDCOATA), EC 2.3.1.180
   14-methyl-pentadecanoyl-ACP + Coenzyme A <=> acyl carrier protein + fa6coa,Iso-C16:0 CoA Isohexadecanoyl-CoA  (cytosol)
   Genes: WIY_RS17770 or WIY_RS00850
   MetaNetX MNXR53365

9. 15-methyl-hexa-decanoyl-ACP[acyl-carrier-protein] transferase (IHPDCOATA), EC 2.3.1.180
   15-methyl-hexa-decanoyl-ACP + Coenzyme A <=> acyl carrier protein + fa11coa, Iso-C17:0 CoA Isoheptadecanoyl-CoA  (cytosol)
   Genes: WIY_RS00850 or WIY_RS17770
   MetaNetX MNXR53363

10. 13-methyl-tetra-decanoyl-ACP[acyl-carrier-protein] transferase (IPDCOATA), EC 2.3.1.180
   13-methyl-tetra-decanoyl-ACP + Coenzyme A <=> acyl carrier protein + fa3coa,Iso-C15:0 CoA Isopentadecanoyl-CoA  (cytosol)
   Genes: WIY_RS00850 or WIY_RS17770
   MetaNetX MNXR53362

11. 12-methyl-tridecanoyl-ACP[acyl-carrier-protein] transferase (ITDCOATA), EC 2.3.1.180
   12-methyl-tridecanoyl-ACP + Coenzyme A <=> acyl carrier protein + fa1coa,Iso-C14:0 CoA Isotetradecanoyl-CoA  (cytosol)
   Genes: WIY_RS17770 or WIY_RS00850
   MetaNetX MNXR53364

12. 3-methylbutanoyl-CoA[acyl-carrier-protein] transferase (IVCOATA), EC 2.3.1.180
   acyl carrier protein + Isovaleryl-CoA <=> 3-methylbutanoyl-ACP,isovaleryl-ACP + Coenzyme A  (cytosol)
   Genes: WIY_RS00850 or WIY_RS17770
   MetaNetX MNXR53358

13. hexadecanoyl-ACP[acyl-carrier-protein] transferase (PMTCOATA), EC 2.3.1.180
   Coenzyme A + Palmitoyl-ACP (n-C16:0ACP) <=> acyl carrier protein + Palmitoyl-CoA (n-C16:0CoA)  (cytosol)
   Genes: WIY_RS17770 or WIY_RS00850
   MetaNetX MNXR78083

14. stearyl-ACP[acyl-carrier-protein] transferase (STCOATA), EC 2.3.1.180
   Coenzyme A + Octadecanoyl-ACP (n-C18:0ACP) <=> acyl carrier protein + Stearoyl-CoA (n-C18:0CoA)  (cytosol)
   Genes: WIY_RS17770 or WIY_RS00850
   MetaNetX MNXR53368

15. tetradecanoyl-ACP[acyl-carrier-protein] transferase (TDCOATA), EC 2.3.1.180
   Coenzyme A + Myristoyl-ACP (n-C14:0ACP) <=> acyl carrier protein + Tetradecanoyl-CoA (n-C14:0CoA)  (cytosol)
   Genes: WIY_RS00850 or WIY_RS17770
   MetaNetX MNXR53366

16. myristoyl-1-acylglycerol-3-phosphate O-acyltransferase (ACOAAGPAT140), EC 2.3.1.51
   1-tetradecanoyl-sn-glycerol 3-phosphate + Tetradecanoyl-CoA (n-C14:0CoA) => Coenzyme A + 1,2-ditetradecanoyl-sn-glycerol 3-phosphate  (cytosol)
   Genes: WIY_RS07945 or WP_000965712.1
   MetaNetX MNXR94333

17. CDP-diacylglycerol synthetase (n-C14:0) (DASYN140), EC 2.7.7.41
   CTP + proton + 1,2-ditetradecanoyl-sn-glycerol 3-phosphate => CDP-1,2-ditetradecanoylglycerol + Diphosphate  (cytosol)
   Genes: WIY_RS21905 or WIY_RS16380 or WP_000922440.1
   MetaNetX MNXR82152

18. CDP-Diacylglycerol pyrophostatase (n-C14:0) (CDAPPA140), EC 3.6.1.26
   CDP-1,2-ditetradecanoylglycerol + Water => CMP + 2 proton + 1,2-ditetradecanoyl-sn-glycerol 3-phosphate  (cytosol)
   Genes: WIY_RS03115 or WP_001298413.1
   MetaNetX MNXR81884

19. Phosphatidylglycerol synthase (n-C14:0) (PGSA140), EC 2.7.8.5
   CDP-1,2-ditetradecanoylglycerol + Glycerol 3-phosphate => CMP + proton + Phosphatidylglycerophosphate (ditetradecanoyl, n-C14:0)  (cytosol)
   Genes: WP_001160187.1 or WIY_RS13905 or WIY_RS16385
   MetaNetX MNXR69693

20. phosphatidylglycerol phosphate phosphatase (n-C14:0) (PGPP140), EC 3.1.3.27
   Water + Phosphatidylglycerophosphate (ditetradecanoyl, n-C14:0) => Phosphatidylglycerol (ditetradecanoyl, n-C14:0) + hydrogenphosphate  (cytosol)
   Genes: (WP_000154049.1 or WIY_RS20990) or (WP_001617571.1 or WIY_RS16765)
   MetaNetX MNXR94243

21. myristoyl-cardiolipin synthase (CLPNS140), EC 2.7.8.-
   2 Phosphatidylglycerol (ditetradecanoyl, n-C14:0) <=> cardiolipin (tetratetradecanoyl, n-C14:0) + Glycerol  (cytosol)
   Genes: WIY_RS16910 or WIY_RS19150
   MetaNetX MNXR94338

22. palmitoyl-cardiolipin synthase (CLPNS160), EC 2.7.8.-
   2 Phosphatidylglycerol (dihexadecanoyl, n-C16:0) <=> cardiolipin (tetrahexadecanoyl, n-C16:0) + Glycerol  (cytosol)
   Genes: WIY_RS16910 or WIY_RS19150
   MetaNetX MNXR80553

23. stearoyl-cardiolipin synthase (CLPNS180), EC 2.7.8.-
   2 Phosphatidylglycerol (dioctadecanoyl, n-C18:0) <=> cardiolipin (tetraoctadecanoyl, n-C18:0) + Glycerol  (cytosol)
   Genes: WIY_RS19150 or WIY_RS16910
   MetaNetX MNXR80555

24. anteisopentadecanoyl-cardiolipin synthase (CLPNSAI15), EC 2.7.8.-
   2 Phosphatidylglycerol (12-methyl-tetradecanoyl, anteiso-C15) <=> cardiolipin (12-methyl-tetradecanoyl, anteiso-C15) + Glycerol  (cytosol)
   Genes: WIY_RS19150 or WIY_RS16910
   MetaNetX MNXR80560

25. anteisoheptadecanoyl-cardiolipin synthase (CLPNSAI17), EC 2.7.8.-
   2 Phosphatidylglycerol (14-methyl-hexadecanoyl, anteiso-C17) <=> cardiolipin (14-methyl-hexadecanoyl, anteiso-C17) + Glycerol  (cytosol)
   Genes: WIY_RS16910 or WIY_RS19150
   MetaNetX MNXR80557

26. isotetradecanoyl-cardiolipin synthase (CLPNSI14), EC 2.7.8.-
   2 Phosphatidylglycerol (12-methyltridecanoyl, iso-C14) <=> cardiolipin (12-methyl-tridecanoyl, iso-C14) + Glycerol  (cytosol)
   Genes: WIY_RS16910 or WIY_RS19150
   MetaNetX MNXR80558

27. isopentadecanoyl-cardiolipin synthase (CLPNSI15), EC 2.7.8.-
   2 Phosphatidylglycerol (13-methyltetradecanoyl, iso-C15) <=> cardiolipin (13-methyl-tetradecanoyl, iso-C15) + Glycerol  (cytosol)
   Genes: WIY_RS19150 or WIY_RS16910
   MetaNetX MNXR80559

28. isohexadecanoyl-cardiolipin synthase (CLPNSI16), EC 2.7.8.-
   2 Phosphatidylglycerol (14-methylpentadecanoyl, iso-C16) <=> cardiolipin (14-methyl-pentadecanoyl, iso-C16) + Glycerol  (cytosol)
   Genes: WIY_RS19150 or WIY_RS16910
   MetaNetX MNXR80561

29. isoheptadecanoyl-cardiolipin synthase (CLPNSI17), EC 2.7.8.-
   2 Phosphatidylglycerol (15-methyl-hexadecanoyl, iso-C17) <=> cardiolipin (15-methyl-hexadecanoyl, iso-C17) + Glycerol  (cytosol)
   Genes: WIY_RS16910 or WIY_RS19150
   MetaNetX MNXR80556

30. Glycerol dehydrogenase (GLYCDx), EC 1.1.1.6
   Glycerol + Nicotinamide adenine dinucleotide => glycerone + proton + Nicotinamide adenine dinucleotide - reduced  (cytosol)
   Genes: (WIY_RS02955 or WIY_RS20000 or WP_000374004.1) or (WIY_RS02955 or WIY_RS20000 or WP_000374004.1)
   MetaNetX MNXR69172

31. Glycerol Kinase (GLYK), EC 2.7.1.30
   ATP + Glycerol => ADP + Glycerol 3-phosphate + proton  (cytosol)
   Genes: WIY_RS03075 or WP_000136799.1
   Rhea 21647; KEGG R00847; MetaNetX MNXR100348

32. glycerol-3-phosphate acyltransferase (C12:0) (G3PAT120), EC 2.3.1.15
   Dodecanoyl-ACP (n-C12:0ACP) + Glycerol 3-phosphate => 1-acyl-sn-glycerol 3-phosphate(2-) + acyl carrier protein  (cytosol)
   Genes: (WP_001272796.1 or WIY_RS02460) or (WIY_RS07695 and WIY_RS17780)
   MetaNetX MNXR55513

33. 1-tetradecanoyl-sn-glycerol 3-phosphate O-acyltransferase (n-C12:0) (AGPAT120), EC 2.3.1.51
   1-acyl-sn-glycerol 3-phosphate(2-) + Dodecanoyl-ACP (n-C12:0ACP) => acyl carrier protein + 1,2-didodecanoyl-sn-glycerol 3-phosphate  (cytosol)
   Genes: WIY_RS07945 or WP_000965712.1
   MetaNetX MNXR68311

34. CDP-diacylglycerol synthetase (n-C12:0) (DASYN120), EC 2.7.7.41
   CTP + proton + 1,2-didodecanoyl-sn-glycerol 3-phosphate => CDP-1,2-didodecanoylglycerol + Diphosphate  (cytosol)
   Genes: WP_000922440.1 or WIY_RS16380 or WIY_RS21905
   MetaNetX MNXR68647

35. CDP-Diacylglycerol pyrophostatase (n-C12:0) (CDAPPA120), EC 3.6.1.26
   CDP-1,2-didodecanoylglycerol + Water => CMP + 2 proton + 1,2-didodecanoyl-sn-glycerol 3-phosphate  (cytosol)
   Genes: WP_001298413.1 or WIY_RS03115
   MetaNetX MNXR68488

36. Phosphatidylglycerol synthase (n-C12:0) (PGSA120), EC 2.7.8.5
   CDP-1,2-didodecanoylglycerol + Glycerol 3-phosphate => CMP + proton + Phosphatidylglycerophosphate (didodecanoyl, n-C12:0)  (cytosol)
   Genes: WIY_RS16385 or WIY_RS13905 or WP_001160187.1
   MetaNetX MNXR69692

37. phosphatidylglycerol phosphate phosphatase (n-C14:0) (PGPP120), EC 3.1.3.27
   Water + Phosphatidylglycerophosphate (didodecanoyl, n-C12:0) => Phosphatidylglycerol (didodecanoyl, n-C12:0) + hydrogenphosphate  (cytosol)
   Genes: (WIY_RS20990 or WP_000154049.1) or (WIY_RS16765 or WP_001617571.1)
   MetaNetX MNXR69680

38. Phosphatidylserine syntase (n-C12:0) (PSSA120), EC 2.7.8.8
   CDP-1,2-didodecanoylglycerol + L-serine => CMP + proton + phosphatidylserine (didodecanoyl, n-C12:0)  (cytosol)
   Genes: WIY_RS10000
   MetaNetX MNXR69812

39. Phosphatidylserine decarboxylase (n-C12:0) (PSD120), EC 4.1.1.65
   proton + phosphatidylserine (didodecanoyl, n-C12:0) => Carbon dioxide + phosphatidylethanolamine (didodecanoyl, n-C12:0)  (cytosol)
   Genes: WIY_RS01740
   MetaNetX MNXR84034

40. Lysophospholipase L1 (2-acylglycerophosphotidate, n-C12:0) (LPLIPAL1A120), EC 3.1.1.5
   1-acyl-sn-glycerol 3-phosphate(2-) + Water => laurate + Glycerol 3-phosphate + proton  (cytosol)
   Genes: WP_000487654.1 or WIY_RS03660
   MetaNetX MNXR3269

41. glycerol-3-phosphate acyltransferase (C14:0) (G3PAT140), EC 2.3.1.15
   Glycerol 3-phosphate + Myristoyl-ACP (n-C14:0ACP) => 1-tetradecanoyl-sn-glycerol 3-phosphate + acyl carrier protein  (cytosol)
   Genes: (WP_001272796.1 or WIY_RS02460) or (WIY_RS17780 and WIY_RS07695)
   MetaNetX MNXR69065

42. 1-tetradecanoyl-sn-glycerol 3-phosphate O-acyltransferase (n-C14:0) (AGPAT140), EC 2.3.1.51
   1-tetradecanoyl-sn-glycerol 3-phosphate + Myristoyl-ACP (n-C14:0ACP) => acyl carrier protein + 1,2-ditetradecanoyl-sn-glycerol 3-phosphate  (cytosol)
   Genes: WP_000965712.1 or WIY_RS07945
   MetaNetX MNXR81582

43. Lysophospholipase L1 (2-acylglycerophosphotidate, n-C14:0) (LPLIPAL1A140), EC 3.1.1.5
   1-tetradecanoyl-sn-glycerol 3-phosphate + Water => Glycerol 3-phosphate + proton + tetradecanoate (n-C14:0)  (cytosol)
   Genes: WIY_RS03660 or WP_000487654.1
   MetaNetX MNXR3270

44. glycerol-3-phosphate acyltransferase (C14:1) (G3PAT141), EC 2.3.1.15
   Glycerol 3-phosphate + cis-tetradec-7-enoyl-[acyl-carrier protein] (n-C14:1) => 1-tetradec-7-enoyl-sn-glycerol 3-phosphate + acyl carrier protein  (cytosol)
   Genes: (WIY_RS02460 or WP_001272796.1) or (WIY_RS07695 and WIY_RS17780)
   MetaNetX MNXR69066

45. 1-tetradec-7-enoyl-sn-glycerol 3-phosphate O-acyltransferase (n-C14:1) (AGPAT141), EC 2.3.1.51
   1-tetradec-7-enoyl-sn-glycerol 3-phosphate + cis-tetradec-7-enoyl-[acyl-carrier protein] (n-C14:1) => acyl carrier protein + 1,2-ditetradec-7-enoyl-sn-glycerol 3-phosphate  (cytosol)
   Genes: WIY_RS07945 or WP_000965712.1
   MetaNetX MNXR68313

46. CDP-diacylglycerol synthetase (n-C14:1) (DASYN141), EC 2.7.7.41
   CTP + proton + 1,2-ditetradec-7-enoyl-sn-glycerol 3-phosphate => CDP-1,2-ditetradec-7-enoylglycerol + Diphosphate  (cytosol)
   Genes: WP_000922440.1 or WIY_RS21905 or WIY_RS16380
   MetaNetX MNXR68649

47. CDP-Diacylglycerol pyrophostatase (n-C14:1) (CDAPPA141), EC 3.6.1.26
   CDP-1,2-ditetradec-7-enoylglycerol + Water => CMP + 2 proton + 1,2-ditetradec-7-enoyl-sn-glycerol 3-phosphate  (cytosol)
   Genes: WIY_RS03115 or WP_001298413.1
   MetaNetX MNXR68490

48. Phosphatidylglycerol synthase (n-C14:1) (PGSA141), EC 2.7.8.5
   CDP-1,2-ditetradec-7-enoylglycerol + Glycerol 3-phosphate => CMP + proton + Phosphatidylglycerophosphate (ditetradec-7-enoyl, n-C14:1)  (cytosol)
   Genes: WIY_RS16385 or WIY_RS13905 or WP_001160187.1
   MetaNetX MNXR69694

49. phosphatidylglycerol phosphate phosphatase (n-C14:1) (PGPP141), EC 3.1.3.27
   Water + Phosphatidylglycerophosphate (ditetradec-7-enoyl, n-C14:1) => Phosphatidylglycerol (ditetradec-7-enoyl, n-C14:1) + hydrogenphosphate  (cytosol)
   Genes: (WIY_RS20990 or WP_000154049.1) or (WIY_RS16765 or WP_001617571.1)
   MetaNetX MNXR94244

50. Phosphatidylserine syntase (n-C14:1) (PSSA141), EC 2.7.8.8
   CDP-1,2-ditetradec-7-enoylglycerol + L-serine => CMP + proton + phosphatidylserine (ditetradec-7-enoyl, n-C14:1)  (cytosol)
   Genes: WIY_RS10000
   MetaNetX MNXR69814

51. Phosphatidylserine decarboxylase (n-C14:1) (PSD141), EC 4.1.1.65
   proton + phosphatidylserine (ditetradec-7-enoyl, n-C14:1) => Carbon dioxide + phosphatidylethanolamine (ditetradec-7-enoyl, n-C14:1)  (cytosol)
   Genes: WIY_RS01740
   MetaNetX MNXR94266

52. Lysophospholipase L1 (2-acylglycerophosphotidate, n-C14:1) (LPLIPAL1A141), EC 3.1.1.5
   1-tetradec-7-enoyl-sn-glycerol 3-phosphate + Water => Glycerol 3-phosphate + proton + tetradecenoate (n-C14:1)  (cytosol)
   Genes: WIY_RS03660 or WP_000487654.1
   MetaNetX MNXR69333

53. glycerol-3-phosphate acyltransferase (C16:0) (G3PAT160), EC 2.3.1.15
   Glycerol 3-phosphate + Palmitoyl-ACP (n-C16:0ACP) => 1-hexadecanoyl-sn-glycerol 3-phosphate + acyl carrier protein  (cytosol)
   Genes: (WIY_RS02460 or WP_001272796.1) or (WIY_RS07695 and WIY_RS17780)
   MetaNetX MNXR69067

54. palmitoyl-1-acylglycerol-3-phosphate O-acyltransferase (ACOAAGPAT160), EC 2.3.1.51
   1-hexadecanoyl-sn-glycerol 3-phosphate + Palmitoyl-CoA (n-C16:0CoA) => Coenzyme A + 1,2-dihexadecanoyl-sn-glycerol 3-phosphate  (cytosol)
   Genes: WP_000965712.1 or WIY_RS07945
   MetaNetX MNXR94332

55. CDP-diacylglycerol synthetase (n-C16:0) (DASYN160), EC 2.7.7.41
   CTP + proton + 1,2-dihexadecanoyl-sn-glycerol 3-phosphate => CDP-1,2-dihexadecanoylglycerol + Diphosphate  (cytosol)
   Genes: WP_000922440.1 or WIY_RS16380 or WIY_RS21905
   MetaNetX MNXR82153

56. CDP-Diacylglycerol pyrophostatase (n-C16:0) (CDAPPA160), EC 3.6.1.26
   CDP-1,2-dihexadecanoylglycerol + Water => CMP + 2 proton + 1,2-dihexadecanoyl-sn-glycerol 3-phosphate  (cytosol)
   Genes: WP_001298413.1 or WIY_RS03115
   MetaNetX MNXR81885

57. Phosphatidylglycerol synthase (n-C16:0) (PGSA160), EC 2.7.8.5
   CDP-1,2-dihexadecanoylglycerol + Glycerol 3-phosphate => CMP + proton + Phosphatidylglycerophosphate (dihexadecanoyl, n-C16:0)  (cytosol)
   Genes: WIY_RS16385 or WIY_RS13905 or WP_001160187.1
   MetaNetX MNXR69695

58. phosphatidylglycerol phosphate phosphatase (n-C16:0) (PGPP160), EC 3.1.3.27
   Water + Phosphatidylglycerophosphate (dihexadecanoyl, n-C16:0) => Phosphatidylglycerol (dihexadecanoyl, n-C16:0) + hydrogenphosphate  (cytosol)
   Genes: (WIY_RS20990 or WP_000154049.1) or (WP_001617571.1 or WIY_RS16765)
   MetaNetX MNXR69683

59. Phosphatidylserine syntase (n-C16:0) (PSSA160), EC 2.7.8.8
   CDP-1,2-dihexadecanoylglycerol + L-serine => CMP + proton + phosphatidylserine (dihexadecanoyl, n-C16:0)  (cytosol)
   Genes: WIY_RS10000
   MetaNetX MNXR69815

60. Phosphatidylserine decarboxylase (n-C16:0) (PSD160), EC 4.1.1.65
   proton + phosphatidylserine (dihexadecanoyl, n-C16:0) => Carbon dioxide + phosphatidylethanolamine (dihexadecanoyl, n-C16:0)  (cytosol)
   Genes: WIY_RS01740
   MetaNetX MNXR69804

61. 1-hexadecanoyl-sn-glycerol 3-phosphate O-acyltransferase (n-C16:0) (AGPAT160), EC 2.3.1.51
   1-hexadecanoyl-sn-glycerol 3-phosphate + Palmitoyl-ACP (n-C16:0ACP) => acyl carrier protein + 1,2-dihexadecanoyl-sn-glycerol 3-phosphate  (cytosol)
   Genes: WP_000965712.1 or WIY_RS07945
   MetaNetX MNXR81583

62. Lysophospholipase L1 (2-acylglycerophosphotidate, n-C16:0) (LPLIPAL1A160), EC 3.1.1.5
   1-hexadecanoyl-sn-glycerol 3-phosphate + Water => Glycerol 3-phosphate + proton + Hexadecanoate (n-C16:0)  (cytosol)
   Genes: WP_000487654.1 or WIY_RS03660
   MetaNetX MNXR69334

63. glycerol-3-phosphate acyltransferase (C16:1) (G3PAT161), EC 2.3.1.15
   Glycerol 3-phosphate + cis-hexadec-9-enoyl-[acyl-carrier protein] (n-C16:1) => 1-hexadec-9-enoyl-sn-glycerol 3-phosphate + acyl carrier protein  (cytosol)
   Genes: (WIY_RS02460 or WP_001272796.1) or (WIY_RS07695 and WIY_RS17780)
   MetaNetX MNXR82925

64. 1-hexadec-7-enoyl-sn-glycerol 3-phosphate O-acyltransferase (n-C16:1) (AGPAT161), EC 2.3.1.51
   1-hexadec-9-enoyl-sn-glycerol 3-phosphate + cis-hexadec-9-enoyl-[acyl-carrier protein] (n-C16:1) => acyl carrier protein + 1,2-dihexadec-9-enoyl-sn-glycerol 3-phosphate  (cytosol)
   Genes: WIY_RS07945 or WP_000965712.1
   MetaNetX MNXR81585

65. CDP-diacylglycerol synthetase (n-C16:1) (DASYN161), EC 2.7.7.41
   CTP + proton + 1,2-dihexadec-9-enoyl-sn-glycerol 3-phosphate => CDP-1,2-dihexadec-9-enoylglycerol + Diphosphate  (cytosol)
   Genes: WIY_RS21905 or WIY_RS16380 or WP_000922440.1
   MetaNetX MNXR68652

66. CDP-Diacylglycerol pyrophostatase (n-C16:1) (CDAPPA161), EC 3.6.1.26
   CDP-1,2-dihexadec-9-enoylglycerol + Water => CMP + 2 proton + 1,2-dihexadec-9-enoyl-sn-glycerol 3-phosphate  (cytosol)
   Genes: WP_001298413.1 or WIY_RS03115
   MetaNetX MNXR68493

67. Phosphatidylglycerol synthase (n-C16:1) (PGSA161), EC 2.7.8.5
   CDP-1,2-dihexadec-9-enoylglycerol + Glycerol 3-phosphate => CMP + proton + Phosphatidylglycerophosphate (dihexadec-9-enoyl, n-C16:1)  (cytosol)
   Genes: WIY_RS16385 or WIY_RS13905 or WP_001160187.1
   MetaNetX MNXR69697

68. phosphatidylglycerol phosphate phosphatase (n-C16:1) (PGPP161), EC 3.1.3.27
   Water + Phosphatidylglycerophosphate (dihexadec-9-enoyl, n-C16:1) => Phosphatidylglycerol (dihexadec-9-enoyl, n-C16:1) + hydrogenphosphate  (cytosol)
   Genes: (WIY_RS20990 or WP_000154049.1) or (WIY_RS16765 or WP_001617571.1)
   MetaNetX MNXR69685

69. Phosphatidylserine syntase (n-C16:1) (PSSA161), EC 2.7.8.8
   CDP-1,2-dihexadec-9-enoylglycerol + L-serine => CMP + proton + phosphatidylserine (dihexadec-9-enoyl, n-C16:1)  (cytosol)
   Genes: WIY_RS10000
   MetaNetX MNXR69816

70. Phosphatidylserine decarboxylase (n-C16:1) (PSD161), EC 4.1.1.65
   proton + phosphatidylserine (dihexadec-9-enoyl, n-C16:1) => Carbon dioxide + phosphatidylethanolamine (dihexadec-9enoyl, n-C16:1)  (cytosol)
   Genes: WIY_RS01740
   MetaNetX MNXR84036

71. Lysophospholipase L1 (2-acylglycerophosphotidate, n-C16:1) (LPLIPAL1A161), EC 3.1.1.5
   1-hexadec-9-enoyl-sn-glycerol 3-phosphate + Water => Glycerol 3-phosphate + proton + Hexadecenoate (n-C16:1)  (cytosol)
   Genes: WP_000487654.1 or WIY_RS03660
   MetaNetX MNXR80380

72. glycerol-3-phosphate acyltransferase (C18:0) (G3PAT180), EC 2.3.1.15
   Glycerol 3-phosphate + Octadecanoyl-ACP (n-C18:0ACP) => 1-octadecanoyl-sn-glycerol 3-phosphate + acyl carrier protein  (cytosol)
   Genes: (WIY_RS02460 or WP_001272796.1) or (WIY_RS07695 and WIY_RS17780)
   MetaNetX MNXR82926

73. stearoyl-1-acylglycerol-3-phosphate O-acyltransferase (ACOAAGPAT180), EC 2.3.1.51
   1-octadecanoyl-sn-glycerol 3-phosphate + Stearoyl-CoA (n-C18:0CoA) => Coenzyme A + 1,2-dioctadecanoyl-sn-glycerol 3-phosphate  (cytosol)
   Genes: WP_000965712.1 or WIY_RS07945
   MetaNetX MNXR94334

74. CDP-diacylglycerol synthetase (n-C18:0) (DASYN180), EC 2.7.7.41
   CTP + proton + 1,2-dioctadecanoyl-sn-glycerol 3-phosphate => CDP-1,2-dioctadecanoylglycerol + Diphosphate  (cytosol)
   Genes: WIY_RS16380 or WIY_RS21905 or WP_000922440.1
   MetaNetX MNXR82154

75. CDP-Diacylglycerol pyrophostatase (n-C18:0) (CDAPPA180), EC 3.6.1.26
   CDP-1,2-dioctadecanoylglycerol + Water => CMP + 2 proton + 1,2-dioctadecanoyl-sn-glycerol 3-phosphate  (cytosol)
   Genes: WP_001298413.1 or WIY_RS03115
   MetaNetX MNXR81886

76. Phosphatidylglycerol synthase (n-C18:0) (PGSA180), EC 2.7.8.5
   CDP-1,2-dioctadecanoylglycerol + Glycerol 3-phosphate => CMP + proton + Phosphatidylglycerophosphate (dioctadecanoyl, n-C18:0)  (cytosol)
   Genes: WIY_RS13905 or WIY_RS16385 or WP_001160187.1
   MetaNetX MNXR69698

77. phosphatidylglycerol phosphate phosphatase (n-C18:0) (PGPP180), EC 3.1.3.27
   Water + Phosphatidylglycerophosphate (dioctadecanoyl, n-C18:0) => Phosphatidylglycerol (dioctadecanoyl, n-C18:0) + hydrogenphosphate  (cytosol)
   Genes: (WP_000154049.1 or WIY_RS20990) or (WP_001617571.1 or WIY_RS16765)
   MetaNetX MNXR69686

78. Phosphatidylserine syntase (n-C18:0) (PSSA180), EC 2.7.8.8
   CDP-1,2-dioctadecanoylglycerol + L-serine => CMP + proton + phosphatidylserine (dioctadecanoyl, n-C18:0)  (cytosol)
   Genes: WIY_RS10000
   MetaNetX MNXR69817

79. Phosphatidylserine decarboxylase (n-C18:0) (PSD180), EC 4.1.1.65
   proton + phosphatidylserine (dioctadecanoyl, n-C18:0) => Carbon dioxide + phosphatidylethanolamine (dioctadecanoyl, n-C18:0)  (cytosol)
   Genes: WIY_RS01740
   MetaNetX MNXR69806

80. 1-octadecanoyl-sn-glycerol 3-phosphate O-acyltransferase (n-C18:0) (AGPAT180), EC 2.3.1.51
   1-octadecanoyl-sn-glycerol 3-phosphate + Octadecanoyl-ACP (n-C18:0ACP) => acyl carrier protein + 1,2-dioctadecanoyl-sn-glycerol 3-phosphate  (cytosol)
   Genes: WP_000965712.1 or WIY_RS07945
   MetaNetX MNXR81586

81. Lysophospholipase L1 (2-acylglycerophosphotidate, n-C18:0) (LPLIPAL1A180), EC 3.1.1.5
   1-octadecanoyl-sn-glycerol 3-phosphate + Water => Glycerol 3-phosphate + proton + octadecanoate (n-C18:0)  (cytosol)
   Genes: WP_000487654.1 or WIY_RS03660
   MetaNetX MNXR69336

82. glycerol-3-phosphate acyltransferase (C18:1) (G3PAT181), EC 2.3.1.15
   Glycerol 3-phosphate + cis-octadec-11-enoyl-[acyl-carrier protein] (n-C18:1) => 1-octadec-11-enoyl-sn-glycerol 3-phosphate + acyl carrier protein  (cytosol)
   Genes: (WP_001272796.1 or WIY_RS02460) or (WIY_RS17780 and WIY_RS07695)
   MetaNetX MNXR82928

83. 1-octadec-7-enoyl-sn-glycerol 3-phosphate O-acyltransferase (n-C18:1) (AGPAT181), EC 2.3.1.51
   1-octadec-11-enoyl-sn-glycerol 3-phosphate + cis-octadec-11-enoyl-[acyl-carrier protein] (n-C18:1) => acyl carrier protein + 1,2-dioctadec-11-enoyl-sn-glycerol 3-phosphate  (cytosol)
   Genes: WIY_RS07945 or WP_000965712.1
   MetaNetX MNXR81588

84. CDP-diacylglycerol synthetase (n-C18:1) (DASYN181), EC 2.7.7.41
   CTP + proton + 1,2-dioctadec-11-enoyl-sn-glycerol 3-phosphate => CDP-1,2-dioctadec-11-enoylglycerol + Diphosphate  (cytosol)
   Genes: WP_000922440.1 or WIY_RS21905 or WIY_RS16380
   MetaNetX MNXR68654

85. CDP-Diacylglycerol pyrophostatase (n-C18:1) (CDAPPA181), EC 3.6.1.26
   CDP-1,2-dioctadec-11-enoylglycerol + Water => CMP + 2 proton + 1,2-dioctadec-11-enoyl-sn-glycerol 3-phosphate  (cytosol)
   Genes: WP_001298413.1 or WIY_RS03115
   MetaNetX MNXR68495

86. Phosphatidylglycerol synthase (n-C18:1) (PGSA181), EC 2.7.8.5
   CDP-1,2-dioctadec-11-enoylglycerol + Glycerol 3-phosphate => CMP + proton + Phosphatidylglycerophosphate (dioctadec-11-enoyl, n-C18:1)  (cytosol)
   Genes: WP_001160187.1 or WIY_RS16385 or WIY_RS13905
   MetaNetX MNXR69699

87. phosphatidylglycerol phosphate phosphatase (n-C18:1) (PGPP181), EC 3.1.3.27
   Water + Phosphatidylglycerophosphate (dioctadec-11-enoyl, n-C18:1) => Phosphatidylglycerol (dioctadec-11-enoyl, n-C18:1) + hydrogenphosphate  (cytosol)
   Genes: (WIY_RS20990 or WP_000154049.1) or (WIY_RS16765 or WP_001617571.1)
   MetaNetX MNXR69687

88. Phosphatidylserine syntase (n-C18:1) (PSSA181), EC 2.7.8.8
   CDP-1,2-dioctadec-11-enoylglycerol + L-serine => CMP + proton + phosphatidylserine (dioctadec-11-enoyl, n-C18:1)  (cytosol)
   Genes: WIY_RS10000
   MetaNetX MNXR69818

89. Phosphatidylserine decarboxylase (n-C18:1) (PSD181), EC 4.1.1.65
   proton + phosphatidylserine (dioctadec-11-enoyl, n-C18:1) => Carbon dioxide + phosphatidylethanolamine (dioctadec-11-enoyl, n-C18:1)  (cytosol)
   Genes: WIY_RS01740
   MetaNetX MNXR69807

90. Lysophospholipase L1 (2-acylglycerophosphotidate, n-C18:1) (LPLIPAL1A181), EC 3.1.1.5
   1-octadec-11-enoyl-sn-glycerol 3-phosphate + Water => Glycerol 3-phosphate + proton + octadecenoate (n-C18:1)  (cytosol)
   Genes: WP_000487654.1 or WIY_RS03660
   MetaNetX MNXR69337

91. anteisopentadecanoyl-glycerol-3-phosphate O-acyltransferase (G3PATAI15), EC 2.3.1.15
   fa4coa,Anteiso-C15:0 CoA Anteisopentadecanoyl-CoA + Glycerol 3-phosphate + proton => 1-anteisopentadecanoyl-sn-glycerol 3-phosphate (12-methyl-tetradecanoyl, anteiso-C15) + Coenzyme A  (cytosol)
   Genes: (WIY_RS02460 or WP_001272796.1) or (WIY_RS07695 and WIY_RS17780)
   MetaNetX MNXR28666

92. anteisopentadecanoyl-1-acylglycerol-3-phosphate O-acyltransferase (ACOAAGPATAI15), EC 2.3.1.51
   1-anteisopentadecanoyl-sn-glycerol 3-phosphate (12-methyl-tetradecanoyl, anteiso-C15) + fa4coa,Anteiso-C15:0 CoA Anteisopentadecanoyl-CoA => Coenzyme A + proton + 1,2-dianteisopentadecanoyl-sn-glycerol 3-phosphate (12-methyl-tetradecanoyl, anteiso-C15)  (cytosol)
   Genes: WIY_RS07945 or WP_000965712.1
   MetaNetX MNXR28675

93. anteisopentadecanoyl-phosphatidate cytidylyltransferase (DASYNAI15), EC 2.7.7.41
   CTP + proton + 1,2-dianteisopentadecanoyl-sn-glycerol 3-phosphate (12-methyl-tetradecanoyl, anteiso-C15) => CDP-1,2-dianteisopentadecanoylglycerol (12-methyl-tetradecanoyl, anteiso-C15) + Diphosphate  (cytosol)
   Genes: WIY_RS16380 or WIY_RS21905 or WP_000922440.1
   MetaNetX MNXR80505

94. anteisopentadecanoyl-CDPdiacylglycerolsn-glycerol-3-phosphate 3-phosphatidyltransferase (PGSAAI15), EC 2.7.8.5
   CDP-1,2-dianteisopentadecanoylglycerol (12-methyl-tetradecanoyl, anteiso-C15) + Glycerol 3-phosphate => CMP + proton + Phosphatidylglycerophosphate (12-methyl-tetradecanoyl, anteiso-C15)  (cytosol)
   Genes: WP_001160187.1 or WIY_RS13905 or WIY_RS16385
   MetaNetX MNXR28720

95. anteisopentadecanoyl-Phosphatidylglycerophosphate phosphohydrolase (PGPPAI15), EC 3.1.3.27
   Water + Phosphatidylglycerophosphate (12-methyl-tetradecanoyl, anteiso-C15) => Phosphatidylglycerol (12-methyl-tetradecanoyl, anteiso-C15) + hydrogenphosphate  (cytosol)
   Genes: (WIY_RS20990 or WP_000154049.1) or (WIY_RS16765 or WP_001617571.1)
   MetaNetX MNXR28726

96. anteisopentadecanoyl-CDPdiacylglycerol-serine O-phosphatidyltransferase (PSSAAI15), EC 2.7.8.8
   CDP-1,2-dianteisopentadecanoylglycerol (12-methyl-tetradecanoyl, anteiso-C15) + L-serine => CMP + proton + Phosphatidylserine (12-methyl-tetradecanoyl, anteiso-C15)  (cytosol)
   Genes: WIY_RS10000
   MetaNetX MNXR28687

97. anteisopentadecanoyl-phosphatidylserine decarboxylase (PSDAI15), EC 4.1.1.65
   proton + Phosphatidylserine (12-methyl-tetradecanoyl, anteiso-C15) => Carbon dioxide + Phosphatidylethanolamine (12-methyl-tetradecanoyl, anteiso-C15)  (cytosol)
   Genes: WIY_RS01740
   MetaNetX MNXR28693

98. anteisoheptadecanoyl-glycerol-3-phosphate O-acyltransferase (G3PATAI17), EC 2.3.1.15
   fa12coa,Anteiso-C17:0 CoA Anteisoheptadecanoyl-CoA + Glycerol 3-phosphate => 1-anteisoheptadecanoyl-sn-glycerol 3-phosphate (14-methyl-hexadecanoyl, anteiso-C17) + Coenzyme A  (cytosol)
   Genes: (WIY_RS02460 or WP_001272796.1) or (WIY_RS17780 and WIY_RS07695)
   MetaNetX MNXR28663

99. anteisoheptadecanoyl-1-acylglycerol-3-phosphate O-acyltransferase (ACOAAGPATAI17), EC 2.3.1.51
   1-anteisoheptadecanoyl-sn-glycerol 3-phosphate (14-methyl-hexadecanoyl, anteiso-C17) + fa12coa,Anteiso-C17:0 CoA Anteisoheptadecanoyl-CoA => Coenzyme A + 1,2-dianteisoheptadecanoyl-sn-glycerol 3-phosphate (14-methyl-hexadecanoyl, anteiso-C17)  (cytosol)
   Genes: WIY_RS07945 or WP_000965712.1
   MetaNetX MNXR28671

100. anteisoheptadecanoyl-phosphatidate cytidylyltransferase (DASYNAI17), EC 2.7.7.41
   CTP + proton + 1,2-dianteisoheptadecanoyl-sn-glycerol 3-phosphate (14-methyl-hexadecanoyl, anteiso-C17) => CDP-1,2-dianteisoheptadecanoylglycerol (14-methyl-hexadecanoyl, anteiso-C17) + Diphosphate  (cytosol)
   Genes: WP_000922440.1 or WIY_RS16380 or WIY_RS21905
   MetaNetX MNXR80502

101. anteisoheptadecanoyl-CDPdiacylglycerolsn-glycerol-3-phosphate 3-phosphatidyltransferase (PGSAAI17), EC 2.7.8.5
   CDP-1,2-dianteisoheptadecanoylglycerol (14-methyl-hexadecanoyl, anteiso-C17) + Glycerol 3-phosphate => CMP + proton + Phosphatidylglycerophosphate (14-methyl-hexadecanoyl, anteiso-C17)  (cytosol)
   Genes: WIY_RS13905 or WIY_RS16385 or WP_001160187.1
   MetaNetX MNXR28717

102. anteisoheptadecanoyl-Phosphatidylglycerophosphate phosphohydrolase (PGPPAI17), EC 3.1.3.27
   Water + Phosphatidylglycerophosphate (14-methyl-hexadecanoyl, anteiso-C17) => Phosphatidylglycerol (14-methyl-hexadecanoyl, anteiso-C17) + hydrogenphosphate  (cytosol)
   Genes: (WP_000154049.1 or WIY_RS20990) or (WP_001617571.1 or WIY_RS16765)
   MetaNetX MNXR28723

103. anteisoheptadecanoyl-CDPdiacylglycerol-serine O-phosphatidyltransferase (PSSAAI17), EC 2.7.8.8
   CDP-1,2-dianteisoheptadecanoylglycerol (14-methyl-hexadecanoyl, anteiso-C17) + L-serine => CMP + proton + Phosphatidylserine (14-methyl-hexadecanoyl, anteiso-C17)  (cytosol)
   Genes: WIY_RS10000
   MetaNetX MNXR28684

104. anteisoheptadecanoyl-phosphatidylserine decarboxylase (PSDAI17), EC 4.1.1.65
   proton + Phosphatidylserine (14-methyl-hexadecanoyl, anteiso-C17) => Carbon dioxide + Phosphatidylethanolamine (14-methyl-hexadecanoyl, anteiso-C17)  (cytosol)
   Genes: WIY_RS01740
   MetaNetX MNXR28690